A KEGG organism pathway
Organism: Carassius gibelio (silver crucian carp) (Eukaryotes > Animals > Fishes > Cypriniformes) (part 4 of 15)
Genes are placed on KEGG's reference pathway by orthology. The organism may not use every step.

[Reaction sequence 27]
Step 3: Dehydroepiandrosterone <=> Androstenedione. Dehydroepiandrosterone + NAD+ <=> Androstenedione + NADH + H+ (R01837, EC 1.1.1.145, 5.3.3.1). Catalysed by 3beta-hydroxy-Delta5-steroid dehydrogenase / steroid Delta-isomerase: 127965123, 128019700.
Step 4: Androstenedione <=> 19-Hydroxyandrost-4-ene-3,17-dione. Androstenedione + [Reduced NADPH---hemoprotein reductase] + Oxygen <=> 19-Hydroxyandrost-4-ene-3,17-dione + [Oxidized NADPH---hemoprotein reductase] + H2O (R01840, EC 1.14.14.14). Catalysed by aromatase: 127934323, cyp19a1a (127977536), cyp19a1b (128014519).
Step 5: 19-Hydroxyandrost-4-ene-3,17-dione <=> 19-Oxoandrost-4-ene-3,17-dione. 19-Hydroxyandrost-4-ene-3,17-dione + [Reduced NADPH---hemoprotein reductase] + Oxygen <=> 19-Oxoandrost-4-ene-3,17-dione + [Oxidized NADPH---hemoprotein reductase] + 2 H2O (R04759, EC 1.14.14.14). Catalysed by aromatase: 127934323, cyp19a1a, cyp19a1b.
Step 6: 19-Oxoandrost-4-ene-3,17-dione <=> Estrone. 19-Oxoandrost-4-ene-3,17-dione + Oxygen + [Reduced NADPH---hemoprotein reductase] <=> Estrone + Formate + [Oxidized NADPH---hemoprotein reductase] + H2O (R02351, EC 1.14.14.14). Catalysed by aromatase: 127934323, cyp19a1a, cyp19a1b.

[Reaction sequence 28 (genes listed for only part of it)]
Step 1: 4-Hydroxybenzoate + all-trans-Polyprenyl diphosphate <=> 4-Hydroxy-3-polyprenylbenzoate. all-trans-Polyprenyl diphosphate + 4-Hydroxybenzoate <=> 4-Hydroxy-3-polyprenylbenzoate + Diphosphate (R05000, EC 2.5.1.39). Catalysed by 4-hydroxybenzoate polyprenyltransferase: 127957171, 127997795.
Step 2: 4-Hydroxy-3-polyprenylbenzoate <=> 3,4-Dihydroxy-5-polyprenylbenzoate. 4-Hydroxy-3-polyprenylbenzoate + 2 Reduced [2Fe-2S] ferredoxin + Oxygen + 2 H+ <=> 3,4-Dihydroxy-5-polyprenylbenzoate + 2 Oxidized [2Fe-2S] ferredoxin + H2O (R08770, EC 1.14.15.45). Catalysed by 4-hydroxy-3-polyprenylbenzoate 5-hydroxylase / 2-methoxy-6-polyprenylphenol 4-hydroxylase: 127933497, coq6 (127976698).
Step 3: 3,4-Dihydroxy-5-polyprenylbenzoate <=> 3-Methoxy-4-hydroxy-5-polyprenylbenzoate. 3,4-Dihydroxy-5-polyprenylbenzoate + S-Adenosyl-L-methionine <=> 3-Methoxy-4-hydroxy-5-polyprenylbenzoate + S-Adenosyl-L-homocysteine (R08771, EC 2.1.1.114). Catalysed by polyprenyldihydroxybenzoate methyltransferase / 3-demethylubiquinol 3-O-methyltransferase: 127974754, coq3 (128030553).
Step 4: 3-Methoxy-4-hydroxy-5-polyprenylbenzoate <=> 2-Polyprenyl-6-methoxyphenol. 3-Methoxy-4-hydroxy-5-polyprenylbenzoate <=> 2-Polyprenyl-6-methoxyphenol + CO2 (R08772, EC 4.1.1.130). Catalysed by 4-hydroxy-3-methoxy-5-polyprenylbenzoate decarboxylase: 128025817.
Step 5: 2-Polyprenyl-6-methoxyphenol <=> 2-Methoxy-6-all-trans-polyprenyl-1,4-benzoquinol. 2-Polyprenyl-6-methoxyphenol + 2 Reduced [2Fe-2S] ferredoxin + Oxygen + 2 H+ <=> 2-Methoxy-6-all-trans-polyprenyl-1,4-benzoquinol + 2 Oxidized [2Fe-2S] ferredoxin + H2O (R13426, EC 1.14.15.46). Catalysed by 4-hydroxy-3-polyprenylbenzoate 5-hydroxylase / 2-methoxy-6-polyprenylphenol 4-hydroxylase: 127933497, coq6.
Step 6: 2-Methoxy-6-all-trans-polyprenyl-1,4-benzoquinol <=> 5-Methoxy-2-methyl-3-(all-trans-polyprenyl)benzene-1,4-diol. S-Adenosyl-L-methionine + 2-Methoxy-6-all-trans-polyprenyl-1,4-benzoquinol <=> S-Adenosyl-L-homocysteine + 5-Methoxy-2-methyl-3-(all-trans-polyprenyl)benzene-1,4-diol (R09737, EC 2.1.1.201). Catalysed by 2-methoxy-6-polyprenyl-1,4-benzoquinol methylase: coq5 (128013547).
Step 7: 5-Methoxy-2-methyl-3-(all-trans-polyprenyl)benzene-1,4-diol => 2-Polyprenyl-3-methyl-6-methoxy-1,4-benzoquinone. Reaction R13456. No gene is listed for this step.
Step 8: 2-Polyprenyl-3-methyl-6-methoxy-1,4-benzoquinone <=> 2-Polyprenyl-3-methyl-5-hydroxy-6-methoxy-1,4-benzoquinone. Reaction R13408. No gene is listed for this step.
Step 9: 2-Polyprenyl-3-methyl-5-hydroxy-6-methoxy-1,4-benzoquinone <=> Ubiquinone. 2-Polyprenyl-3-methyl-5-hydroxy-6-methoxy-1,4-benzoquinone + S-Adenosyl-L-methionine <=> Ubiquinone + S-Adenosyl-L-homocysteine (R08781, EC 2.1.1.64). Catalysed by polyprenyldihydroxybenzoate methyltransferase / 3-demethylubiquinol 3-O-methyltransferase: 127974754, coq3.

[Reaction sequence 29]
Step 1: Uracil <=> 5,6-Dihydrouracil. 5,6-Dihydrouracil + NADP+ <=> Uracil + NADPH + H+ (R00978, EC 1.3.1.2). Catalysed by dihydropyrimidine dehydrogenase (NADP+): 127946544, dpydb (127951434), 128027277.
Step 2: 5,6-Dihydrouracil <=> 3-Ureidopropionate. 5,6-Dihydrouracil + H2O <=> 3-Ureidopropionate (R02269, EC 3.5.2.2). Catalysed by dihydropyrimidinase: dpys (128030006).
Step 3: 3-Ureidopropionate <=> beta-Alanine. 3-Ureidopropionate + H2O <=> beta-Alanine + CO2 + Ammonia (R00905, EC 3.5.1.6). Catalysed by beta-ureidopropionase: upb1 (127962944), 128018527.
Step 4: New starting compound: Thymine <=> (R)-5,6-Dihydrothymine. (R)-5,6-Dihydrothymine + NADP+ <=> Thymine + NADPH + H+ (R01415, EC 1.3.1.2). Catalysed by dihydropyrimidine dehydrogenase (NADP+): 127946544, dpydb, 128027277.
Step 5: (R)-5,6-Dihydrothymine <=> (R)-3-Ureidoisobutyrate. (R)-5,6-Dihydrothymine + H2O <=> (R)-3-Ureidoisobutyrate (R03055, EC 3.5.2.2). Catalysed by dihydropyrimidinase: dpys.
Step 6: (R)-3-Ureidoisobutyrate <=> (R)-3-Amino-2-methylpropanoate. (R)-3-Ureidoisobutyrate + H2O <=> (R)-3-Amino-2-methylpropanoate + CO2 + Ammonia (R04666, EC 3.5.1.6). Catalysed by beta-ureidopropionase: upb1, 128018527.

[Reaction sequence 30]
Step 1: L-Tyrosine <=> 3-(4-Hydroxyphenyl)pyruvate. L-Tyrosine + 2-Oxoglutarate <=> 3-(4-Hydroxyphenyl)pyruvate + L-Glutamate (R00734, EC 2.6.1.1, 2.6.1.5). Catalysed by tyrosine aminotransferase: 127934260, 127977307; aspartate aminotransferase, cytoplasmic: got1 (127970390), got1l1 (128018361), 128025968; aspartate aminotransferase, mitochondrial: 127934555, got2b (127962559), got2a (127977788), 128017742. Alternatively: L-Tyrosine + H2O + Oxygen <=> 3-(4-Hydroxyphenyl)pyruvate + Ammonia + Hydrogen peroxide (R00729, EC 1.4.3.2). Catalysed by L-amino-acid oxidase: il4i1 (127972193), 128029454.
Step 2: 3-(4-Hydroxyphenyl)pyruvate <=> Homogentisate. 3-(4-Hydroxyphenyl)pyruvate + Oxygen <=> Homogentisate + CO2 (R02521, EC 1.13.11.27). Catalysed by 4-hydroxyphenylpyruvate dioxygenase: hpdb (127963538), hpda (128014900).
Step 3: Homogentisate <=> 4-Maleylacetoacetate. Homogentisate + Oxygen <=> 4-Maleylacetoacetate (R02519, EC 1.13.11.5). Catalysed by homogentisate 1,2-dioxygenase: 127946596, hgd (128013516).
Step 4: 4-Maleylacetoacetate <=> 4-Fumarylacetoacetate (R03181, EC 5.2.1.2). Catalysed by maleylacetoacetate isomerase: gstz1 (127933336).
Step 5: 4-Fumarylacetoacetate <=> Acetoacetate + Fumarate. Acetoacetate + Fumarate <=> 4-Fumarylacetoacetate + H2O (R01364, EC 3.7.1.2). Catalysed by fumarylacetoacetase: 127961125, 128017381.

[Reaction sequence 31]
Step 1: GTP <=> Formamidopyrimidine nucleoside triphosphate. GTP + H2O <=> Formamidopyrimidine nucleoside triphosphate (R00428, EC 3.5.4.16). Catalysed by GTP cyclohydrolase IA: 127933419, 127969051, gch1 (127976455), gch2 (128025266).
Step 2: Formamidopyrimidine nucleoside triphosphate <=> 2,5-Diaminopyrimidine nucleoside triphosphate. Formamidopyrimidine nucleoside triphosphate + H2O <=> 2,5-Diaminopyrimidine nucleoside triphosphate + Formate (R05046, EC 3.5.4.16). Catalysed by GTP cyclohydrolase IA: 127933419, 127969051, gch1, gch2.
Step 3: 2,5-Diaminopyrimidine nucleoside triphosphate <=> 2,5-Diamino-6-(5'-triphosphoryl-3',4'-trihydroxy-2'-oxopentyl)-amino-4-oxopyrimidine (R05048, EC 3.5.4.16). Catalysed by GTP cyclohydrolase IA: 127933419, 127969051, gch1, gch2.
Step 4: 2,5-Diamino-6-(5'-triphosphoryl-3',4'-trihydroxy-2'-oxopentyl)-amino-4-oxopyrimidine <=> 7,8-Dihydroneopterin 3'-triphosphate. 7,8-Dihydroneopterin 3'-triphosphate + H2O <=> 2,5-Diamino-6-(5'-triphosphoryl-3',4'-trihydroxy-2'-oxopentyl)-amino-4-oxopyrimidine (R04639, EC 3.5.4.16). Catalysed by GTP cyclohydrolase IA: 127933419, 127969051, gch1, gch2.
Step 5: 7,8-Dihydroneopterin 3'-triphosphate <=> 6-Pyruvoyltetrahydropterin. 7,8-Dihydroneopterin 3'-triphosphate <=> 6-Pyruvoyltetrahydropterin + Triphosphate (R04286, EC 4.2.3.12). Catalysed by 6-pyruvoyltetrahydropterin/6-carboxytetrahydropterin synthase: pts (127969400), 128025740.
Step 6: 6-Pyruvoyltetrahydropterin <=> Tetrahydrobiopterin. Tetrahydrobiopterin + 2 NADP+ <=> 6-Pyruvoyltetrahydropterin + 2 NADPH + 2 H+ (R08208, EC 1.1.1.153). Catalysed by sepiapterin reductase: sprb (127964112), spra (127992831), 128018079.

[Reaction sequence 32]
Step 1: UDP <=> dUDP. Reaction R02018 (127942045, 127986385, 127935085, 127938948, rrm2b, 127984438), as in step 7 of reaction sequence 18.
Step 2: dUDP <=> dUTP. Reaction R02331 (127934901, 127938066, 127947691, nme4, nme3, 127955031, 127969159, nme6, 128015587, 128025218, ak9), as in step 8 of reaction sequence 18.
Step 3: dUTP <=> dUMP. dUTP + H2O <=> dUMP + Diphosphate (R02100, EC 3.6.1.23). Catalysed by dUTP diphosphatase: dut (127977563).
Step 4: dUMP <=> dTMP. dUMP + 5,10-Methylenetetrahydrofolate <=> Dihydrofolate + dTMP (R02101, EC 2.1.1.45). Catalysed by thymidylate synthase: tyms (127961043).
Step 5: dTMP <=> dTDP. ATP + dTMP <=> ADP + dTDP (R02094, EC 2.7.4.9). Catalysed by dTMP kinase: dtymk (127959796), 128015552.
Step 6: dTDP <=> dTTP. ATP + dTDP <=> ADP + dTTP (R02093, EC 2.7.4.6). Catalysed by nucleoside-diphosphate kinase: 127934901, 127938066, 127947691, nme4, nme3, 127955031, 127969159, nme6, 128015587, 128025218; adenylate/nucleoside-diphosphate kinase: ak9.

[Reaction sequence 33]
Step 1: UDP-N-acetyl-alpha-D-glucosamine <=> N-Acetyl-D-mannosamine. UDP-N-acetyl-alpha-D-glucosamine + H2O <=> N-Acetyl-D-mannosamine + UDP (R00414, EC 3.2.1.183). Catalysed by bifunctional UDP-N-acetylglucosamine 2-epimerase / N-acetylmannosamine kinase: 127949382, 127975837.
Step 2: N-Acetyl-D-mannosamine <=> N-Acetyl-D-mannosamine 6-phosphate. ATP + N-Acetyl-D-mannosamine <=> ADP + N-Acetyl-D-mannosamine 6-phosphate (R02705, EC 2.7.1.60). Catalysed by bifunctional UDP-N-acetylglucosamine 2-epimerase / N-acetylmannosamine kinase: 127949382, 127975837.
Step 3: N-Acetyl-D-mannosamine 6-phosphate <=> N-Acetylneuraminate 9-phosphate. N-Acetylneuraminate 9-phosphate + Orthophosphate <=> N-Acetyl-D-mannosamine 6-phosphate + Phosphoenolpyruvate + H2O (R04435, EC 2.5.1.56, 2.5.1.57). Catalysed by sialic acid synthase: 127946856, 127946857, 127948763, nansa (127975766).
Step 4: N-Acetylneuraminate 9-phosphate <=> N-Acetylneuraminate. N-Acetylneuraminate 9-phosphate + H2O <=> N-Acetylneuraminate + Orthophosphate (R01805, EC 3.1.3.29). Catalysed by N-acylneuraminate-9-phosphatase: nanp (127970249), 128025955.
Step 5: N-Acetylneuraminate <=> CMP-N-acetylneuraminate. CTP + N-Acetylneuraminate <=> Diphosphate + CMP-N-acetylneuraminate (R01117, EC 2.7.7.43). Catalysed by N-acylneuraminate/3-deoxy-D-glycero-D-galacto-nononate cytidylyltransferase: 127946851, 127946852, cmasa (127956849).
Step 6: CMP-N-acetylneuraminate <=> CMP-N-glycoloylneuraminate. CMP-N-acetylneuraminate + 2 Ferrocytochrome b5 + Oxygen + 2 H+ <=> CMP-N-glycoloylneuraminate + 2 Ferricytochrome b5 + H2O (R01115, EC 1.14.18.2). Catalysed by CMP-N-acetylneuraminate monooxygenase: cmah (127956500), 127979083.

[Reaction sequence 34]
Step 1: Pregnenolone <=> 17alpha-Hydroxypregnenolone. Reaction R03783 (cyp17a1, 128012018), as in step 1 of reaction sequence 27.
Step 2: 17alpha-Hydroxypregnenolone <=> Dehydroepiandrosterone. Reaction R08517 (cyp17a1, 128012018), as in step 2 of reaction sequence 27.
Step 3: Dehydroepiandrosterone <=> Androstenedione. Reaction R01837 (127965123, 128019700), as in step 3 of reaction sequence 27.
Step 4: Androstenedione <=> Testosterone. Testosterone + NAD+ <=> Androstenedione + NADH + H+ (R01836, EC 1.1.1.239). Catalysed by 17beta-estradiol 17-dehydrogenase / 3alpha(17beta)-hydroxysteroid dehydrogenase (NAD+): 127947142, 128014370; 17beta-estradiol 17-dehydrogenase / 3alpha(17beta)-hydroxysteroid dehydrogenase (NAD+) / 3-oxoacyl-[acyl-carrier protein] reductase alpha subunit: hsd17b8 (127935752). Alternatively: Testosterone + NADP+ <=> Androstenedione + NADPH + H+ (R01838, EC 1.1.1.64). Catalysed by testosterone 17beta-dehydrogenase (NADP+): hsd17b3 (127962988), 128018539.
Step 5: Testosterone <=> Dihydrotestosterone. Dihydrotestosterone + NADP+ <=> Testosterone + NADPH + H+ (R02497, EC 1.3.1.22). Catalysed by 3-oxo-5-alpha-steroid 4-dehydrogenase 1: 127935090, 127978765; 3-oxo-5-alpha-steroid 4-dehydrogenase 2: srd5a2a (127949024), srd5a2b (127970773), 128020888, 128026786; 3-oxo-5-alpha-steroid 4-dehydrogenase 3 / polyprenol reductase: 127938786, 127984218.

[Reaction sequence 35]
Step 1: Progesterone <=> 17alpha-Hydroxyprogesterone. Progesterone + [Reduced NADPH---hemoprotein reductase] + Oxygen <=> 17alpha-Hydroxyprogesterone + [Oxidized NADPH---hemoprotein reductase] + H2O (R02211, EC 1.14.14.19). Catalysed by steroid 17alpha-monooxygenase / 17alpha-hydroxyprogesterone deacetylase: cyp17a1, 128012018.
Step 2: 17alpha-Hydroxyprogesterone <=> 11-Deoxycortisol. 17alpha-Hydroxyprogesterone + [Reduced NADPH---hemoprotein reductase] + Oxygen <=> 11-Deoxycortisol + [Oxidized NADPH---hemoprotein reductase] + H2O (R03326, EC 1.14.14.16). Catalysed by steroid 21-monooxygenase: cyp21a2 (127974821), 128030216.
Step 3: 11-Deoxycortisol <=> Cortisol. 11-Deoxycortisol + 2 Reduced ferredoxin + Oxygen + 2 H+ <=> Cortisol + 2 Oxidized ferredoxin + H2O (R02843, EC 1.14.15.4). Catalysed by steroid 11beta-monooxygenase: 128030261.
Step 4: Cortisol <=> Cortisone. Cortisol + NAD+ <=> Cortisone + NADH + H+ (R02834, EC 1.1.1.-). Catalysed by corticosteroid 11-beta-dehydrogenase isozyme 2: hsd11b2 (127961969), 128016872. Alternatively: Cortisol + NADP+ <=> Cortisone + NADPH + H+ (R02836, EC 1.1.1.146). Catalysed by corticosteroid 11-beta-dehydrogenase isozyme 1: hsd11b1lb (127937837), 127943212, hsd11b1la (127987847).

[Reaction sequence 36]
Step 1: Ammonia <=> Carbamoyl phosphate. 2 ATP + Ammonia + CO2 + H2O <=> 2 ADP + Orthophosphate + Carbamoyl phosphate (R00149, EC 6.3.4.16). Catalysed by carbamoyl-phosphate synthase (ammonia): cps1 (127964800).
Step 2: Carbamoyl phosphate + L-Ornithine <=> L-Citrulline. Carbamoyl phosphate + L-Ornithine <=> Orthophosphate + L-Citrulline (R01398, EC 2.1.3.3). Catalysed by ornithine carbamoyltransferase: otc (127964373), 128019888.
Step 3: L-Citrulline + L-Aspartate <=> N-(L-Arginino)succinate. ATP + L-Citrulline + L-Aspartate <=> AMP + Diphosphate + N-(L-Arginino)succinate (R01954, EC 6.3.4.5). Catalysed by argininosuccinate synthase: 127958416, 128014934.
Step 4: N-(L-Arginino)succinate <=> L-Arginine + Fumarate. N-(L-Arginino)succinate <=> Fumarate + L-Arginine (R01086, EC 4.3.2.1). Catalysed by argininosuccinate lyase: 127941649, 127985655.
Step 5: L-Arginine <=> L-Ornithine + Urea. L-Arginine + H2O <=> L-Ornithine + Urea (R00551, EC 3.5.3.1). Catalysed by arginase: 127969060, 127969918, 128024939, 128026091.

[Reaction sequence 37]
Step 1: IMP <=> Xanthosine 5'-phosphate. IMP + NAD+ + H2O <=> Xanthosine 5'-phosphate + NADH + H+ (R01130, EC 1.1.1.205). Catalysed by IMP dehydrogenase: 127933785, 127956742, impdh2 (127963461), 127974377, impdh1a (127977010), 128018581.
Step 2: Xanthosine 5'-phosphate <=> GMP. ATP + Xanthosine 5'-phosphate + Ammonia <=> AMP + Diphosphate + GMP (R01230, EC 6.3.5.2). Catalysed by GMP synthase (glutamine-hydrolysing): 127934355, gmps (127977728). Alternatively: ATP + Xanthosine 5'-phosphate + L-Glutamine + H2O <=> AMP + Diphosphate + GMP + L-Glutamate (R01231, EC 6.3.5.2). Catalysed by GMP synthase (glutamine-hydrolysing): 127934355, gmps.
Step 3: GMP <=> GDP. ATP + GMP <=> ADP + GDP (R00332, EC 2.7.4.8). Catalysed by guanylate kinase: guk1a (127950902), guk1b (127963049), 128018802, 128024948.
Step 4: GDP <=> GTP. ATP + GDP <=> ADP + GTP (R00330, EC 2.7.4.6). Catalysed by nucleoside-diphosphate kinase: 127934901, 127938066, 127947691, nme4, nme3, 127955031, 127969159, nme6, 128015587, 128025218; adenylate/nucleoside-diphosphate kinase: ak9.

[Reaction sequence 38]
Step 1: UMP <=> UDP. ATP + UMP <=> ADP + UDP (R00158, EC 2.7.4.14). Catalysed by UMP-CMP kinase: cmpk1 (127951582), 128025432; UMP-CMP kinase 2, mitochondrial: 127933326, 127976379.
Step 2: UDP <=> UTP. ATP + UDP <=> ADP + UTP (R00156, EC 2.7.4.6). Catalysed by nucleoside-diphosphate kinase: 127934901, 127938066, 127947691, nme4, nme3, 127955031, 127969159, nme6, 128015587, 128025218; adenylate/nucleoside-diphosphate kinase: ak9.
Step 3: UTP <=> CTP. ATP + UTP + Ammonia <=> ADP + Orthophosphate + CTP (R00571, EC 6.3.4.2). Catalysed by CTP synthase: 127935790, 127974398, 127979272, 128030515. Alternatively: ATP + UTP + L-Glutamine + H2O <=> ADP + Orthophosphate + CTP + L-Glutamate (R00573, EC 6.3.4.2). Catalysed by CTP synthase: 127935790, 127974398, 127979272, 128030515.
Step 4: CTP <=> CDP. ATP + CDP <=> ADP + CTP (R00570, EC 2.7.4.6). Catalysed by nucleoside-diphosphate kinase: 127934901, 127938066, 127947691, nme4, nme3, 127955031, 127969159, nme6, 128015587, 128025218; adenylate/nucleoside-diphosphate kinase: ak9.

[Reaction sequence 39]
Step 1: Tetrahydrofolate <=> 5,10-Methylenetetrahydrofolate. 5,10-Methylenetetrahydrofolate + Glycine + H2O <=> Tetrahydrofolate + L-Serine (R00945, EC 2.1.2.1). Catalysed by glycine hydroxymethyltransferase: 127951928, shmt1 (127952410), 127959188, 128016079.
Step 2: 5,10-Methylenetetrahydrofolate <=> 5,10-Methenyltetrahydrofolate. 5,10-Methylenetetrahydrofolate + NADP+ <=> 5,10-Methenyltetrahydrofolate + NADPH (R01220, EC 1.5.1.5). Catalysed by methylenetetrahydrofolate dehydrogenase (NADP+) / methenyltetrahydrofolate cyclohydrolase / formyltetrahydrofolate synthetase: 127938889, mthfd1b (127975842). Alternatively: 5,10-Methylenetetrahydrofolate + NAD+ <=> 5,10-Methenyltetrahydrofolate + NADH (R01218, EC 1.5.1.15). Catalysed by methylenetetrahydrofolate dehydrogenase(NAD+) / 5,10-methenyltetrahydrofolate cyclohydrolase: mthfd2 (127957224), mthfd2l (127963046), 127990259, 128018498.
Step 3: 5,10-Methenyltetrahydrofolate <=> 10-Formyltetrahydrofolate. 5,10-Methenyltetrahydrofolate + H2O <=> 10-Formyltetrahydrofolate + H+ (R01655, EC 3.5.4.9). Catalysed by methylenetetrahydrofolate dehydrogenase (NADP+) / methenyltetrahydrofolate cyclohydrolase / formyltetrahydrofolate synthetase: 127938889, mthfd1b; methylenetetrahydrofolate dehydrogenase(NAD+) / 5,10-methenyltetrahydrofolate cyclohydrolase: mthfd2, mthfd2l, 127990259, 128018498.
Step 4: 10-Formyltetrahydrofolate <=> Tetrahydrofolate. Tetrahydrofolate + Formate + ATP <=> ADP + Orthophosphate + 10-Formyltetrahydrofolate (R00943, EC 6.3.4.3). Catalysed by methylenetetrahydrofolate dehydrogenase (NADP+) / methenyltetrahydrofolate cyclohydrolase / formyltetrahydrofolate synthetase: 127938889, mthfd1b; monofunctional C1-tetrahydrofolate synthase, mitochondrial: mthfd1l (127938841), 127983618.

[Reaction sequence 40]
Step 1: L-Tyrosine <=> 3,4-Dihydroxy-L-phenylalanine. L-Tyrosine + Oxygen <=> 3,4-Dihydroxy-L-phenylalanine + H2O (R00731, EC 1.14.18.1). Catalysed by tyrosinase: tyr (128029069). Alternatively: Tetrahydrobiopterin + L-Tyrosine + Oxygen <=> 3,4-Dihydroxy-L-phenylalanine + Dihydrobiopterin + H2O (R01815, EC 1.14.16.2). Catalysed by tyrosine 3-monooxygenase: 127946712, th2 (127956588), 128013814.
Step 2: 3,4-Dihydroxy-L-phenylalanine <=> Dopamine. 3,4-Dihydroxy-L-phenylalanine <=> Dopamine + CO2 (R02080, EC 4.1.1.28). Catalysed by aromatic-L-amino-acid/L-tryptophan decarboxylase: 127974302, 128030946.
Step 3: Dopamine <=> L-Noradrenaline. Dopamine + 2 Ascorbate + Oxygen <=> L-Noradrenaline + 2 Monodehydroascorbate + H2O (R02535, EC 1.14.17.1). Catalysed by dopamine beta-monooxygenase: 127966274.
Step 4: L-Noradrenaline <=> L-Adrenaline. S-Adenosyl-L-methionine + L-Noradrenaline <=> S-Adenosyl-L-homocysteine + L-Adrenaline (R02533, EC 2.1.1.28). Catalysed by phenylethanolamine N-methyltransferase: 127968979.

[Reaction sequence 41]
Step 1: Pantothenate <=> D-4'-Phosphopantothenate. ATP + Pantothenate <=> ADP + D-4'-Phosphopantothenate (R03018, EC 2.7.1.33). Catalysed by type II pantothenate kinase: 127933390, pank1b (127969196), pank1a (127975791), 128025107, pank2 (128026377).
Step 2: D-4'-Phosphopantothenate <=> (R)-4'-Phosphopantothenoyl-L-cysteine. ATP + D-4'-Phosphopantothenate + L-Cysteine <=> AMP + Diphosphate + (R)-4'-Phosphopantothenoyl-L-cysteine (R04230, EC 6.3.2.51). Catalysed by phosphopantothenate---cysteine ligase (ATP): ppcs (127968544), 128022283.
Step 3: (R)-4'-Phosphopantothenoyl-L-cysteine <=> Pantetheine 4'-phosphate. (R)-4'-Phosphopantothenoyl-L-cysteine <=> Pantetheine 4'-phosphate + CO2 (R03269, EC 4.1.1.36). Catalysed by phosphopantothenoylcysteine decarboxylase: 127934308, 127976938.
Step 4: Pantetheine 4'-phosphate <=> Dephospho-CoA. ATP + Pantetheine 4'-phosphate <=> Diphosphate + Dephospho-CoA (R03035, EC 2.7.7.3). Catalysed by phosphopantetheine adenylyltransferase / dephospho-CoA kinase: 127945930, coasy (128013248).
Step 5: Dephospho-CoA <=> CoA. ATP + Dephospho-CoA <=> ADP + CoA (R00130, EC 2.7.1.24). Catalysed by dephospho-CoA kinase: dcakd (128012846); phosphopantetheine adenylyltransferase / dephospho-CoA kinase: 127945930, coasy.

[Reaction sequence 42]
Step 1: Palmitoyl-CoA <=> 3-Dehydrosphinganine. Palmitoyl-CoA + L-Serine <=> 3-Dehydrosphinganine + CoA + CO2 (R01281, EC 2.3.1.50). Catalysed by serine palmitoyltransferase: 127938355, sptlc1 (127966831), sptlc3 (127969625), sptlc2a (127976305), 127983799, 128021442, 128026057, 128031713.
Step 2: 3-Dehydrosphinganine <=> Sphinganine. Sphinganine + NADP+ <=> 3-Dehydrosphinganine + NADPH + H+ (R02978, EC 1.1.1.102). Catalysed by 3-dehydrosphinganine reductase: 127951064, kdsr (128025200).
Step 3: Sphinganine <=> Dihydroceramide. Acyl-CoA + Sphinganine <=> CoA + Dihydroceramide (R06517, EC 2.3.1.291, 2.3.1.297, 2.3.1.298, 2.3.1.299). Catalysed by sphingoid base N-stearoyltransferase: 127942835, 127987482; sphingoid base N-palmitoyltransferase: 127942858, 127965543, cers5 (127988163), cers6 (128020071); very-long-chain ceramide synthase: 127935326, 127938313, cers4a (127942805), 127950578, 127975447, 127978550, 127987291, cers2b (128030916); very-long-chain ceramide synthase / ultra-long-chain ceramide synthase: 127933777, 127962031, cers3b (127976940), 128017385.
Step 4: Dihydroceramide <=> N-Acylsphingosine. Dihydroceramide + 2 Ferrocytochrome b5 + Oxygen + 2 H+ <=> N-Acylsphingosine + 2 Ferricytochrome b5 + 2 H2O (R06519, EC 1.14.19.17). Catalysed by sphingolipid 4-desaturase/C4-monooxygenase: 127970523, 127976755, 128026536, 128031775.
Step 5: N-Acylsphingosine <=> Sphingosine. N-Acylsphingosine + H2O <=> Fatty acid + Sphingosine (R01494, EC 3.5.1.23). Catalysed by alkaline ceramidase: acer2 (127961810), acer1 (127963909), 128016443; acid ceramidase: asah1b (127948605), 127968705, asah1a (127971973), 128026988; neutral ceramidase: asah2 (128024995).

[Reaction sequence 43]
Step 1: (Glc)3 (GlcNAc)2 (Man)9 (Asn)1 <=> (Glc)2 (GlcNAc)2 (Man)9 (Asn)1. H2O + G00009 <=> beta-D-Glucose + G00171 (R05979, EC 3.2.1.106). Catalysed by mannosyl-oligosaccharide glucosidase: 127949248, 128019106.
Step 2: (Glc)2 (GlcNAc)2 (Man)9 (Asn)1 <=> (Glc)1 (GlcNAc)2 (Man)9 (Asn)1. H2O + G00171 <=> D-Glucose + G00010 (R05980, EC 3.2.1.207). Catalysed by mannosyl-oligosaccharide alpha-1,3-glucosidase: ganaba (127957918), 127970950, 128027518.
Step 3: (Glc)1 (GlcNAc)2 (Man)9 (Asn)1 <=> (GlcNAc)2 (Man)9 (Asn)1. H2O + G00010 <=> D-Glucose + G00011 (R05981, EC 3.2.1.207). Catalysed by mannosyl-oligosaccharide alpha-1,3-glucosidase: ganaba, 127970950, 128027518.
Step 4: (GlcNAc)2 (Man)9 (Asn)1 <=> (GlcNAc)2 (Man)8 (Asn)1. H2O + G00011 <=> D-Mannose + G10694 (R06722, EC 3.2.1.209). Catalysed by endoplasmic reticulum Man9GlcNAc2 1,2-alpha-mannosidase: 127942375, 127957672, 127986268, 128009014.
Step 5: (GlcNAc)2 (Man)8 (Asn)1 <=> (GlcNAc)2 (Man)5 (Asn)1. G10694 + 3 H2O <=> G00012 + 3 D-Mannose (R12479, EC 3.2.1.113). Catalysed by mannosyl-oligosaccharide alpha-1,2-mannosidase: 127938301, 127964879, 127975424, 127983482, 128019693, 128030323.

[Reaction sequence 44 (genes listed for only part of it)]
Step 1: Keratan sulfate <=> (Gal)2 (GlcNAc)2 (S)3. Reaction R07805. No gene is listed for this step.
Step 2: (Gal)2 (GlcNAc)2 (S)3 <=> (Gal)2 (GlcNAc)2 (S)2. G01945 + H2O <=> G01977 + Sulfate (R07806, EC 3.1.6.4). Catalysed by N-acetylgalactosamine-6-sulfatase: galns (127962658).
Step 3: (Gal)2 (GlcNAc)2 (S)2 <=> (Gal)1 (GlcNAc)2 (S)2. G01977 + H2O <=> G13073 + D-Galactose (R07807, EC 3.2.1.23). Catalysed by beta-galactosidase: glb1 (128020540).
Step 4: (Gal)1 (GlcNAc)2 (S)2 <=> (Gal)1 (GlcNAc)2 (S)1. G13073 + H2O <=> G13074 + Sulfate (R07808, EC 3.1.6.14). Catalysed by N-acetylglucosamine-6-sulfatase: gnsa, gnsb, 127978334, 128020787.
Step 5: (Gal)1 (GlcNAc)2 (S)1 <=> (Gal)1 (GlcNAc)1 (S)1. G13074 + H2O <=> G01391 + N-Acetyl-D-glucosamine (R07809, EC 3.2.1.52). Catalysed by hexosaminidase: 127947500, 127957931, 128005939, 128013728.
  Alternative to steps 4-5: (Gal)1 (GlcNAc)2 (S)2 <=> (Gal)1 (GlcNAc)1 (S)1. G13073 + H2O <=> G01391 + N-Acetyl-D-glucosamine 6-sulfate (R07810, EC 3.2.1.52). Catalysed by hexosaminidase: 127947500, 127957931, 128005939, 128013728.

[Reaction sequence 45]
Step 1: GTP <=> (8S)-3',8-Cyclo-7,8-dihydroguanosine 5'-triphosphate. GTP + S-Adenosyl-L-methionine + Reduced acceptor <=> (8S)-3',8-Cyclo-7,8-dihydroguanosine 5'-triphosphate + 5'-Deoxyadenosine + L-Methionine + Acceptor (R09394, EC 4.1.99.22). Catalysed by GTP 3',8-cyclase / cyclic pyranopterin monophosphate synthase: 127975844, 128031682.
Step 2: (8S)-3',8-Cyclo-7,8-dihydroguanosine 5'-triphosphate <=> Precursor Z. (8S)-3',8-Cyclo-7,8-dihydroguanosine 5'-triphosphate + H2O <=> Precursor Z + Diphosphate (R11372, EC 4.6.1.17). Catalysed by GTP 3',8-cyclase / cyclic pyranopterin monophosphate synthase: 127975844, 128031682.
Step 3: Precursor Z <=> Molybdopterin. Precursor Z + 2 Thiocarboxy-[sulfur-carrier protein] <=> Molybdopterin + 2 Sulfur-carrier protein (R09395, EC 2.8.1.12). Catalysed by molybdopterin synthase catalytic subunit: 127966650.
Step 4: Molybdopterin <=> Adenylated molybdopterin. ATP + Molybdopterin <=> Diphosphate + Adenylated molybdopterin (R09726, EC 2.7.7.75). Catalysed by gephyrin: 127933455, 127938043, 127976368, 127983414.
Step 5: Adenylated molybdopterin <=> Molybdoenzyme molybdenum cofactor. Adenylated molybdopterin + Molybdate <=> Molybdoenzyme molybdenum cofactor + AMP + H2O (R09735, EC 2.10.1.1). Catalysed by gephyrin: 127933455, 127938043, 127976368, 127983414.

[Reaction sequence 46]
Step 1: GMP <=> Guanosine. GMP + H2O <=> Guanosine + Orthophosphate (R01227, EC 3.1.3.5). Catalysed by 5'-nucleotidase: 127935001, 127938969, 127947279, nt5c2b, 127966730, 127969367, 127970078, nt5c1ba, 127975995, nt5c1aa, 127983727, 128015843, 128021351, nt5c2a, 128026787; 5'-nucleotidase: 127938314, 127984102.
Step 2: Guanosine <=> Guanine. Guanosine + Orthophosphate <=> Guanine + alpha-D-Ribose 1-phosphate (R02147, EC 2.4.2.1). Catalysed by purine-nucleoside phosphorylase: 127934743, 127938409, pnp5b, 127961296, pnp4a, pnp4b, 127976995, 128017428, 128030487; purine-nucleoside/S-methyl-5'-thioadenosine phosphorylase / adenosine deaminase: lacc1.
Step 3: Guanine <=> Xanthine. Guanine + H2O <=> Xanthine + Ammonia (R01676, EC 3.5.4.3). Catalysed by guanine deaminase: gda (127957292), 128010658.
Step 4: Xanthine <=> Urate. Reaction R02103 (127933610, 127976496), as in step 7 of reaction sequence 17. Alternatively: Reaction R02107 (127933610, 127976496), as in step 7 of reaction sequence 17.

[Reaction sequence 47]
Step 1: L-Tyrosine <=> 3-Iodo-L-tyrosine. Hydroiodic acid + 3-Iodo-L-tyrosine <=> Iodine + L-Tyrosine (R03539, EC 1.11.1.8). Catalysed by thyroid peroxidase: epx (128013963), tpo (128031820).
Step 2: 3-Iodo-L-tyrosine <=> 3,5-Diiodo-L-tyrosine. Hydroiodic acid + 3,5-Diiodo-L-tyrosine <=> 3-Iodo-L-tyrosine + Iodine (R03973, EC 1.11.1.8). Catalysed by thyroid peroxidase: epx, tpo.
Step 3: 3,5-Diiodo-L-tyrosine <=> Triiodothyronine. 3-Iodo-L-tyrosine + 3,5-Diiodo-L-tyrosine + Hydrogen peroxide <=> Triiodothyronine + Dehydroalanine + 2 H2O (R03953, EC 1.11.1.8). Catalysed by thyroid peroxidase: epx, tpo.
Step 4: From the product of step 2: 3,5-Diiodo-L-tyrosine <=> Thyroxine. 2 3,5-Diiodo-L-tyrosine + Hydrogen peroxide <=> Thyroxine + Dehydroalanine + 2 H2O (R03208, EC 1.11.1.8). Catalysed by thyroid peroxidase: epx, tpo.

[Reaction sequence 48]
Step 1: L-Methionine <=> S-Adenosyl-L-methionine. Reaction R00177 (127941653, mat2ab, mat2aa, 127970226, 127985659, 128021375, mat2al, 128026396), as in step 1 of reaction sequence 12.
Step 2: S-Adenosyl-L-methionine <=> S-Adenosyl-L-homocysteine. S-Adenosyl-L-methionine + DNA cytosine <=> S-Adenosyl-L-homocysteine + 5-Methylcytosine in DNA (R04858, EC 2.1.1.37). Catalysed by DNA (cytosine-5)-methyltransferase 1: 127952535, dnmt1 (127953297); DNA (cytosine-5)-methyltransferase 3: 127933288, 127938552, dnmt3ab (127976610), dnmt3aa (127983577).
Step 3: S-Adenosyl-L-homocysteine <=> L-Homocysteine. S-Adenosyl-L-homocysteine + H2O <=> Adenosine + L-Homocysteine (R00192, EC 3.13.2.1). Catalysed by adenosylhomocysteinase: 127947467, ahcyl2b (127956833), 127960067, ahcyl1 (127963758), 127977897, 128013810, 128015943, 128018650.
Step 4: L-Serine + L-Homocysteine <=> L-Cystathionine. L-Serine + L-Homocysteine <=> L-Cystathionine + H2O (R01290, EC 4.2.1.22). Catalysed by cystathionine beta-synthase: cbsa (127949645), cbsb (127965317), 128015386.

Name of this pathway: Metabolic pathways - Carassius gibelio (silver crucian carp)
KEGG pathway cgib01100
